AGORA2 Comamonas testosteroni ATCC 11996, a genome-scale metabolic model of Comamonas testosteroni ATCC 11996: subsystems with one or two reactions

Polycyclic aromatic hydrocarbon degradation
- 1-Hydroxy-2-naphthoate + 2 H+ + NADH + O2 -> 1,2-Naphthalenediol + CO2 + H2O + NAD+ in the cytosol. Salicylate hydroxylase (EC 1.14.13.1), encoded by CTATCC11996_RS14060 or CTATCC11996_RS23925.
- H+ + NADH + O2 + Salicylic acid, o-Hydroxybenzoic acid -> Catechol + CO2 + H2O + NAD+ in the cytosol. salicylate,NADH:oxygen oxidoreductase (1-hydroxylating, decarboxylating) (EC 1.14.13.1), encoded by CTATCC11996_RS14060 or CTATCC11996_RS23925.

Carbon fixation pathways in prokaryotes
- 3-hydroxypropanoyl-CoA(4-) <-> H2O + acryloyl-CoA(4-) in the cytosol. 3-Hydroxypropionyl-CoA hydro-lyase, encoded by CTATCC11996_RS04515 or CTATCC11996_RS16950 or CTATCC11996_RS13950 or CTATCC11996_RS16940 or CTATCC11996_RS03010 or CTATCC11996_RS18490 or CTATCC11996_RS22015 or CTATCC11996_RS15425 or CTATCC11996_RS23455 or CTATCC11996_RS16060 or CTATCC11996_RS09785 or CTATCC11996_RS23275 or CTATCC11996_RS23150 or CTATCC11996_RS23475 or CTATCC11996_RS03030 or CTATCC11996_RS00170 or CTATCC11996_RS19260.

Aminobenzoate degradation
- 4-nitrophenyl phosphate(2-) + H2O -> H+ + phosphate + 4-Hydroxynitrobenzene, p-Nitrophenol in the cytosol. 4-Nitrophenyl phosphate phosphohydrolase (EC 3.1.3.1, 3.1.3.2, 3.1.3.41), encoded by CTATCC11996_RS13000 or CTATCC11996_RS10740.

Nucleotide sugar metabolism
- dTTP + D-Glucose 1-phosphate + H+ -> dTDP-glucose(2-) + Diphosphate in the cytosol. Glucose-1-Phosphate Thymidylyltransferase (EC 2.7.7.24), encoded by CTATCC11996_RS02055 or CTATCC11996_RS04105.
- dTDP-glucose(2-) -> dTDP-4-dehydro-6-deoxy-alpha-D-glucose(2-) + H2O in the cytosol. DTDPglucose 4, 6-Dehydratase (EC 4.2.1.46), encoded by CTATCC11996_RS04115.

Galactose metabolism
- D-Glucose 1-phosphate + H+ + UTP <-> Diphosphate + UDPglucose in the cytosol. UTP-Glucose-1-Phosphate Uridylyltransferase (EC 2.7.7.9), encoded by CTATCC11996_RS17715.
- UDPglucose <-> UDP-D-galactose(2-) in the cytosol. UDPglucose 4-Epimerase (EC 5.1.3.2), encoded by CTATCC11996_RS04130 or CTATCC11996_RS25300.

tRNA Charging
- L-Glutamyl-tRNA(Glu) + H+ + NADPH -> L-Glutamate 1-semialdehyde + NADP+ + tRNA (Glu) in the cytosol. glutamyl-tRNA reductase (EC 1.2.1.70), encoded by CTATCC11996_RS05570.
- ATP + L-glutamate + tRNA (Glu) -> AMP + L-Glutamyl-tRNA(Glu) + Diphosphate in the cytosol. Glutamyl-tRNA synthetase (EC 6.1.1.17), encoded by CTATCC11996_RS16285.

Tetrahydrobiopterin metabolism
- GTP + H2O -> 7,8-dihydroneopterin 3-triphosphate(4-) + Formate + H+ in the cytosol. GTP Cyclohydrolase I (EC 3.5.4.16), encoded by CTATCC11996_RS05445.
- 4a-hydroxytetrahydrobiopterin -> 6,7-dihydrobiopterin + H2O in the cytosol. Tetrahydrobiopterin-4A-Carbinolamine Dehydratase, encoded by CTATCC11996_RS13070.

Miscellaneous
- CO2 + H2O <-> H+ + Bicarbonate in the cytosol. Carboxylic Acid Dissociation (EC 4.2.1.1), encoded by CTATCC11996_RS03585.

Biosynthesis of siderophore group nonribosomal peptides
- H2O + Isochorismate -> 2,3-Dihydro-2,3-dihydroxybenzoate + Pyruvate in the cytosol. isochorismatase (EC 3.3.2.1), encoded by CTATCC11996_RS09655 or CTATCC11996_RS18855.

Nitrogen metabolism
- NADH + 2 Nitric oxide + 2 O2 -> H+ + NAD+ + 2 Nitrate in the cytosol. nitric oxide dioxygenase (EC 1.14.12.17), encoded by CTATCC11996_RS04960.
- NADPH + 2 Nitric oxide + 2 O2 -> H+ + NADP+ + 2 Nitrate in the cytosol. nitric oxide dioxygenase (EC 1.14.12.17), encoded by CTATCC11996_RS04960.

Aminophosphonate metabolism
- H2O + Phosphonoacetaldehyde -> Acetaldehyde + phosphate in the cytosol. phosphonoacetaldehyde hydrolase (EC 3.11.1.1), encoded by CTATCC11996_RS07635.

Oxidative phosphorylation
- H2O + Diphosphate -> H+ + 2 phosphate in the cytosol. Inorganic Diphosphatase (EC 3.6.1.1), encoded by CTATCC11996_RS22400.

Selenoamino acid metabolism
- ATP + H2O + Selenide -> AMP + phosphate + Selenophosphate in the cytosol. Selenophosphate Synthase (EC 2.7.9.3), encoded by CTATCC11996_RS10485.

Others
- Ubiquinone-8 + Tricarballylate -> cis-Aconitate + Ubiquinol-8 in the cytosol. Tricarballylate oxidase, encoded by CTATCC11996_RS01750 and CTATCC11996_RS01755.
- H2O + Peptide-L-methionine + Oxidized thioredoxin <-> Peptide-L-methionine (R)-S-oxide + Reduced thioredoxin in the cytosol. Peptide-methionine thioredoxin-disulfide S-oxidoreductase, encoded by CTATCC11996_RS15475 or CTATCC11996_RS10690.